One subsystem of 1776383.0 (lanl/friendlyNets), a genome-scale metabolic model of Clostridium sp. SN20: 6 reactions and 3 genes.
The model file names no subsystems; reactions are grouped by the subsystem or pathway that their identifiers have in BiGG, VMH, KEGG or MetaCyc, so a group may be only a fragment of its pathway.

1. (2S,3S)-3-hydroxy-2-methylbutanoyl-CoA:NAD+ oxidoreductase, EC 1.1.1.178, 1.1.1.35
   2-methyl-3-hydroxy-butyryl-CoA + NAD <=> 2-Methylacetoacetyl-CoA + NADH + H+  (cytosol)
   Genes: WP_268060585.1

2. L-Isoleucine:2-oxoglutarate aminotransferase, EC 2.6.1.42
   L-Isoleucine + 2-Oxoglutarate <=> 3MOP + L-Glutamate  (cytosol)
   Genes: WP_268059668.1

3. L-Valine:2-oxoglutarate aminotransferase, EC 2.6.1.42, 2.6.1.6
   L-Valine + 2-Oxoglutarate <=> L-Glutamate + 3-Methyl-2-oxobutanoate  (cytosol)
   Genes: WP_268059668.1

4. L-Leucine:2-oxoglutarate aminotransferase, EC 2.6.1.42, 2.6.1.6, 2.6.1.67
   2-Oxoglutarate + L-Leucine <=> 4MOP + L-Glutamate  (cytosol)
   Genes: WP_268059668.1

5. (S)-3-Hydroxyisobutyryl-CoA hydro-lyase, EC 4.2.1.17
   Methacrylyl-CoA + H2O <=> (S)-3-Hydroxyisobutyryl-CoA  (cytosol)
   Genes: WP_268060000.1

6. (2S,3S)-3-Hydroxy-2-methylbutanoyl-CoA hydro-liase, EC 4.2.1.17
   2-methyl-3-hydroxy-butyryl-CoA <=> H2O + Tiglyl-CoA  (cytosol)
   Genes: WP_268060000.1

Subsystem: Valine, leucine and isoleucine degradation